metaCycRxns (SysBioChalmers/RAVEN): ethene and chloroethene degradation
Organism: an organism or community that the file does not name
8 reactions.

1. RXN-17581, EC 1.14.13.69
   NADH + O2 + H+ + Chloroethylene → Chloroethylene oxide + NAD + H2O

2. RXN-17583, EC 4.4.1.23
   Chloroethylene oxide + CoM → 2-chloro-2-hydroxyethyl-CoM

3. RXN-17586
   2-chloro-2-hydroxyethyl-CoM → 2-oxoethyl-CoM + Cl-
   Evidence: PMID 15599705

4. RXN-17587
   2-oxoethyl-CoM + NAD + H2O → 2-carboxyethyl-CoM + NADH + 2 H+
   Evidence: PMID 15599705

5. RXN-17590, EC 1.8.1.5
   CO2 + 2-carboxyethyl-CoM + NADPH → CoM + Malonate + NADP
   Evidence: PMID 11352719

6. RXN-17582, EC 4.4.1.23
   Ethylene oxide + CoM → 2-hydroxyethyl-CoM

7. RXN-17585
   2-hydroxyethyl-CoM + NAD → 2-oxoethyl-CoM + NADH + H+
   Evidence: PMID 15599705

8. rxn03744, EC 1.14.13.69
   Ethylene + NADH + O2 + H+ → Ethylene oxide + NAD + H2O